E. coli iJR904 (bioasp/meneco-pp): Threonine and Lysine Metabolism
Organism: an organism or community that the file does not name
12 reactions.
The model file names no subsystems; reactions are grouped by the subsystem or pathway that their identifiers have in BiGG, VMH, KEGG or MetaCyc, so a group may be only a fragment of its pathway.

- asp-L + ATP C10H12N5O13P3 <-> ADP C10H12N5O10P2 + 4-Phospho-L-aspartate in the cytosol. Aspartate kinase (EC 2.7.2.4), no gene assigned.
- L-Aspartate 4-semialdehyde + NADP+ + Phosphate <-> H+ + NADPH + 4-Phospho-L-aspartate in the cytosol. Aspartate-semialdehyde dehydrogenase (EC 1.2.1.11), no gene assigned.
- athr-L + NADP+ <-> L-2-Amino-3-oxobutanoate + H+ + NADPH in the cytosol. L-allo-threonine dehydrogenase (EC 1.1.1.381), no gene assigned.
- L-2-Amino-3-oxobutanoate + H+ -> CO2 + Aminoacetone in the cytosol. L-2-amino-3-oxobutanoate decarboxylation (spontaneous) (EC 1.1.1.381), no gene assigned.
- hom-L + NADP+ <-> H+ + NADPH + L-Aspartate 4-semialdehyde in the cytosol. Homoserine dehydrogenase (NADPH) (EC 1.1.1.3), no gene assigned.
- L-Aspartate 4-semialdehyde + Pyruvate -> 2,3-Dihydrodipicolinate + H+ + 2 H2O in the cytosol. Dihydrodipicolinate synthase, no gene assigned.
- 2,3-Dihydrodipicolinate + H+ + NADPH -> NADP+ + 2,3,4,5-Tetrahydrodipicolinate in the cytosol. Dihydrodipicolinate reductase (NADPH) (EC 1.3.1.26), no gene assigned.
- H2O + Succinyl-CoA + 2,3,4,5-Tetrahydrodipicolinate -> N-Succinyl-2-L-amino-6-oxoheptanedioate + CoA in the cytosol. Tetrahydrodipicolinate succinylase (EC 2.3.1.117), no gene assigned.
- ATP C10H12N5O13P3 + hom-L -> ADP C10H12N5O10P2 + H+ + O-Phospho-L-homoserine in the cytosol. Homoserine kinase (EC 2.7.1.39), no gene assigned.
- H2O + L-Threonine O-3-phosphate -> Phosphate + thr-L in the periplasm. Phospho-L-threonine phosphatase (periplasmic) (EC 3.1.3), no gene assigned.
- H2O + N-Succinyl-LL-2,6-diaminoheptanedioate -> Succinate + 26dap-LL in the cytosol. Succinyl-diaminopimelate desuccinylase (EC 3.5.1.18), no gene assigned.
- 26dap-LL <-> Meso-2,6-Diaminoheptanedioate in the cytosol. Diaminopimelate epimerase (EC 5.1.1.7), no gene assigned.